metaCycRxns (SysBioChalmers/RAVEN): Reactions with no subsystem (part 20 of 24)
Organism: an organism or community that the file does not name
6815 reactions.

reaction | equation | compartment | EC | gene rule | PMID
SrtB | CPD-12106 + a protein with NPXTN motif + H2O => CPD-12109 + Protein-With-N-Terminal-Asn | several | 3.4.22.71 | - | -
RXN0-5057 | ADP-L-glycero-D-manno-heptose + kdo2-lipid iva => ADP + Rd2-LPS + H+ | several | - | - | -
plant peroxygenase, soybean peroxygenase | Alkyl-Hydro-Peroxides + RH => 2 Alcohols | several | 1.11.2.3 | - | -
RXN-20369 | Behenoyl-CoA + Sphinganine => CoA + N-(docosanoyl)-sphinganine + H+ | several | - | - | -
BDV NS3 endopeptidase | MONOMER-12970 + H2O => MONOMER-12971 + MONOMER-12972 + MONOMER-12973 + MONOMER-12974 + MONOMER-12975 | several | 3.4.21.113 | - | -
RXN-15147 | O-Succinyl-L-homoserine => 2-Aminobut-2-enoate + 2 H+ + Succinate | several | - | - | -
RXN-13971 | NADP => 2'-phospho-cyclic ADP-ribose + Nicotinamide | several | - | - | -
RXN-13972 | 2'-phospho-cyclic ADP-ribose + Niacin => NAADP | several | - | - | -
RXN0-5051 | Aminopeptidase-Substrates + H2O => Amino-Acids-20 + 2 H+ + C-terminal proteinogenic amino-acid residue | several | - | - | -
RXN-20367 | Sphinganine + Palmitoyl-CoA => CoA + N-(hexadecanoyl)-sphinganine + H+ | several | - | - | -
NADH dehydrogenase, mitochondrial | NADH + H+ + Ubiquinone-6 => NAD + Ubiquinol-6 | several | 1.6.5.9 | - | -
Agrocybe aegerita peroxidase | H2O2 + RH => Alcohols + H2O | several | 1.11.2.1 | - | -
2',3 '-cyclic AMP phosphodiesterase | Cyclic-2-3-Ribonucleoside-Monophosphates + H2O => 3-Phosphomonucleotides + H+ | several | 3.1.4.16 | - | -
3'-mononucleotidase | 3-Phosphomonucleotides + H2O => Phosphate + Ribonucleosides | several | 3.1.3.6 | - | -
RXN-20366 | Sphinganine + strcoa => CoA + N-(octadecanoyl)-sphinganine + H+ | several | - | - | -
RXN0-5051 | Exoaminopeptidase-Substrates + H2O => Amino-Acids-20 + 2 H+ + C-terminal proteinogenic amino-acid residue | several | - | - | -
DyP | 1-Amino-4-{[3-({4-chloro-6-[(3-sulfophenyl)amino]-1,3,5-triazin-2-yl}amino)-4-sulfophenyl]amino}-9,10-dihydro-9,10-dioxoanthracene-2-sulfonic acid + 2 H2O2 => 2,2'-disulfonyl azobenzene + 3-[(4-amino-6-chloro-1,3,5-triazin-2-yl)amino]benzenesulfonate + Phthalate + 2 H+ + 2 H2O | several | 1.11.1.19 | - | -
RXN-20365 | 2-amino-1,3-dihydroxysphingoid base(1+) + an ultra-long-chain acyl-CoA => CoA + H+ + an ultra-long-chain ceramide | several | - | - | -
aqualysin 1 | Hydrophobic-amino-acid-esters + H2O => 2 Non-polar-amino-acids | several | 3.4.21.111 | - | -
RXN-17723 | Ephdine + 2 NADPH + 3 H+ => (-)-gallocatechin + 2 NADP | several | 1.3.1.112 | - | -
RXN-11811 | NH3 + H+ <=> NH3 | several | - | - | -
RXN-13966 | Anthocyanidin-3-O-beta-D-glucosides + UDP-glucose => Anthocyanidin-3,5-diglucoside + H+ + UDP | several | 2.4.1.298 | - | -
Hydroxycinnamoyl-CoA:anthocyanidin 3,5-diglucoside | Anthocyanidin-3,5-diglucoside + 4-Coumaroyl-CoA <=> CoA + Anthocyanidin 3-glucoside-5-hydroxycinnamoylglucoside | several | 2.3.1.153 | - | -
RXN-18383 | 4-Hydroxybutyryl-CoA + O2 => H2O2 + (2E)-4-hydroxybut-2-enoyl-CoA | several | 1.3.3.6 | - | 24497638
RXN-15996 | -Cys- + (2R,3E)-phycocyanobilin => Alpha-Allophycocyanins-PCB84 | several | 4.4.1.29 | - | -
RXN-16453 | 2 O2 + 2 -Trp- <=> CPD-12145 + 2 H2O | several | - | - | -
Cyclopentanol:NAD+ oxidoreductase | Cyclopentanol + NAD <=> Cyclopentanone + NADH + H+ | several | 1.1.1.163 | - | -
cyclopentanone,NADPH:oxygen oxidoreductase (5-hydroxylating, | Cyclopentanone + NADPH + O2 + H+ => 5-Valerolactone + NADP + H2O | several | 1.14.13.16 | - | -
RXN-19478 | (L-alanyl)adenylate + ACP => AMP + L-alanyl-alanyl-carrier-protein + H+ | several | - | - | -
PGLYCEROLTRANSII-RXN | <=> | several | 2.7.8.21 | - | -
RXN-13965 | Anthocyanidin-3-O-beta-D-glucosides + UDP-glucose => Anthocyanidin-3-O-sophorosides + H+ + UDP | several | 2.4.1.297 | - | 15842621
RXN-17722 | Ephdine + 2 NADPH + 3 H+ => (+)-epigallocatechin + 2 NADP | several | 1.3.1.112 | - | -
2,4-dihydroxy-7-methoxy-2H-1,4-benzoxazin-3(4H)-one 2-D-glucosyltransferase | UDP-glucose + DIMBOA => (2R)-4-hydroxy-7-methoxy-3-oxo-3,4-dihydro-2H-1,4-benzoxazin-2-yl beta-D-glucopyranoside + UDP | several | 2.4.1.202 | - | -
DIMBOA-glucoside 4-O-methyltransferase | (2R)-4-hydroxy-7-methoxy-3-oxo-3,4-dihydro-2H-1,4-benzoxazin-2-yl beta-D-glucopyranoside + S-Adenosyl-L-methionine => S-Adenosyl-homocysteine + 2-(2-hydroxy-7-methoxy-1,4-benzoxazin-3-one)-beta-D-glucopyranose + H+ | several | - | - | -
dimethylallyl-diphosphate:dimethylallyl-diphosphatedimethylallyltransferase (lavandulyl-diphosphate-forming) | 2 DMAPP <=> Lavandulyl diphosphate + PPi | several | 2.5.1.69 | - | -
RXN-8815 | Nitrobenzol + 2 NADPH + 2 H+ => N-Hydroxyarylamine + 2 NADP + H2O | several | 1.7.1.16 | - | -
RXN0-5039 | Double-Stranded-DNAs + H2O => 5-Phosphomononucleotides + Single-Stranded-DNAs | several | - | - | -
3 beta-hydroxy-7,12-diketocholanate | Dehydrocholic acid + NADPH + H+ => 3 beta-hydroxy-7,12-diketocholanate + NADP | several | 1.1.1.393 | - | 3458705
RXN-13964 | Anthocyanidin-coum-rham-D-glucosides + UDP-glucose => H+ + UDP + an anthocyanidin 3-O-(4-coumaroyl)-rutinoside 5-O-glucoside | several | 2.4.1.296 | - | -
GTP pyrophosphate-lyase (cyclizing) | GTP => cGMP + PPi | several | 4.6.1.2 | - | -
Guanosine 3',5'-cyclic phosphate 5'-nucleotidohydrolase | cGMP + H2O => GMP + H+ | several | 3.1.4.35 | - | -
ATP phosphohydrolase (peptide-exporting) | ATP + H2O => ADP + H+ + Phosphate | several | 7.4.2.5 | - | -
RXN-8814 | 1-methyl-3-nitrobenzene + NADH + O2 => 4-Methylcatechol + NAD + Nitrite | several | 1.14.12.23 | - | -
RXN-17721 | 2 NADPH + Pelargonidin + 3 H+ => (+)-epiafzelechin + 2 NADP | several | 1.3.1.112 | - | -
3.4.21.92-RXN | Peptide-containing-Lysine + H2O => N-Terminal amino acid + Peptide-with-C-terminal-Lysine | several | 3.4.22.47 | - | -
RXN-19940 | Peptide-with-C-terminal-Lysine + H2O => L-Lysine + C-terminal proteinogenic amino-acid residue | several | 3.4.17.10, 3.4.17.20, 3.4.16.6, 3.4.17.12, 3.4.17.2, 3.4.17.22 | - | -
RXN-19149 | CPD-20644 + H2O => 5-Oxoproline + CPD-20645 | several | 3.4.19.6 | - | -
CbiB | (R)-1-aminopropan-2-ol + ATP + Adenosylcobyric acid => Adenosyl cobinamide + ADP + H+ + Phosphate | several | 6.3.1.10 | - | -
RXN-12686 | pheophytin b + H2O => pheide b + Phytol + H+ | several | 3.1.1.14 | - | 19304936
RXN-18380 | 4-O-[(2R)-glycerophospho]2-N-acetyl-beta-D-mannosaminyl-(1->4)-N-acetyl-alpha-D-glucosaminyl-diphospho-ditrans,octacis-undecaprenol + n CPD-1111 => (Rib-ol-P)n-(Rib-ol)-P-Gro-P-Gro-P-ManNAc-GlcNAc-PP-undecaprenol + n CMP + n PROTON | several | 2.7.8.14 | - | -
RXN-17720 | 2 NADPH + Pelargonidin + 3 H+ => (-)-afzelechin + 2 NADP | several | 1.3.1.112 | - | -
2.7.11.13-RXN | ATP + Protein-L-Ser-or-L-Thr-L-Pro <=> ADP + H+ + Protein-L-Ser-or-L-Thr-P-L-Pro | several | 2.7.11.24 | - | -
RXN0-1138 | Gcv-H + Lipoyl-ACP => Acyl carrier protein + PROTEIN-LIPOYLLYSINE + H+ | several | - | - | -
RXN-15137 | Selenocystathionine => Dehydroalanine + Selenohomocysteine | several | - | - | -
RXN-13959 | Anthocyanidin-3-O-beta-D-glucosides + 4-Coumaroyl-CoA <=> Anthocyanidin-cinnamoyl-glucosides + CoA | several | 2.3.1.215 | - | 10845463
chitotriose deacetylase | N,N',N''-triacetylchitotriose + H2O => Acetate + N,N''-diacetylchitotriose | several | - | - | 17884842
rhomboid protease | Type-1-transmemberane-domains + H2O => Cleaved-type-1-transmembrane-domains | several | 3.4.21.105 | - | -
Triacetolactone lactonohydrolase | Triacetate lactone + H2O => Triacetate | several | 3.1.1.38 | - | -
RXN-13956 | 5prime-hydroxy-3priime-methoxyflavonoids + S-Adenosyl-L-methionine => 35-di-O-methylflavonoids + S-Adenosyl-homocysteine | several | 2.1.1.267 | - | -
GDP phosphohydrolase | GDP + H2O => GMP + H+ + Phosphate | several | 3.6.1.42 | - | -
MASP-2 | C4-Proteins + H2O => C4a-Proteins + C4b-Proteins | several | 3.4.21.104 | - | -
RXN-12006 | ATP + N(6)-(D-erythrulosyl)-L-lysine residue <=> ADP + H+ + N(6)-(3-O-phospho-D-erythrulosyl)-L-lysine residue | several | - | - | 11522682, 11016445
Japanese radish peroxidase | H2O2 + 2 Phenolic-Donors => 2 Phenoxyl-rad-of-phenolic-donors + 2 H2O | several | 1.11.1.7 | - | -
RXN-11798 | 2 D-Man-beta-(1,4)- GlcA-beta-(1,2)-D-Man-alpha-(1,3)-D-Glc-beta-(1,4)-Glc-alpha-1-diphosphoundecaprenol <=> xanthan dimer + (2E,6E,10E,14E,18E,22E,26E,30E,34E,38E)-3,7,11,15,19,23,27,31,35,39,43-undecamethyltetratetraconta-2,6,10,14,18,22,26,30,34,38,42-undecaen-1-yl diphosphate + H+ | several | - | - | -
SPS (ambiguous) | 3-(hydroxymethyl)-4-methoxy-6-[(1E,7E,9E)-undeca-1,7,9-trien-1-yl]-2H-pyran-2-one + O2 => 4-Methoxy-2-oxo-6-(1E,7E,9E)-undeca-1,7,9-trien-1-yl-2H-pyran-3-carboxaldehyde + H2O2 | several | 1.1.3.42 | - | -
(-)-solanapyrone-A lyase (decyclizing) | 4-Methoxy-2-oxo-6-(1E,7E,9E)-undeca-1,7,9-trien-1-yl-2H-pyran-3-carboxaldehyde <=> (-)-Solanapyrone A | several | 5.5.1.20 | - | -
D-galactose-6-sulfate:alkyltransferase (cyclizing) | Porphyrans => H+ + Porphyran-With-Anhydrogalactose-Residues + n SULFATE | several | 2.5.1.5 | - | -
Xanthomonas aspartic proteinase | Brachyurin-Substrates + H2O => 2 H+ + 2 C-terminal proteinogenic amino-acid residue | several | 3.4.21.101 | - | -
trans-cyclohexane-1,2-diol:NAD+ 1-oxidoreductase | NAD + trans-1,2-Cyclohexanediol <=> 2-Hydroxycyclohexan-1-one + NADH + H+ | several | 1.1.1.174 | - | -
2-hydroxycyclohexan-1-one,NADPH:oxygen 2-oxidoreductase | 2-Hydroxycyclohexan-1-one + NADPH + O2 + H+ => 6-Hydroxyhexan-6-olide + NADP + H2O | several | 1.14.13.66 | - | -
rxn12004 | 6-Hydroxyhexan-6-olide => 6-Oxohexanoate + H+ | several | - | - | -
RXN0-4401 | NADH + H2O => AMP + NMNH + 2 H+ | several | 3.6.1.22 | - | -
peptidyl-tRNA:aminoacyl-tRNA N-peptidyltransferase | Charged-tRNAs + Peptidyl-tRNAs => Peptidyl-AminoAcyl-tRNAs + an uncharged tRNA | several | 2.3.2.12 | - | -
RXN-15788 | ATP + 2-methyl-3-pentyl-1H-pyrrole + 4-hydroxy-2,2'-bipyrrole-5-carbaldehyde <=> ADP + norprodigiosin + H+ + Phosphate | several | - | - | -
ATP:guanidoacetate N-phosphotransferase | ATP + Glycocyamine <=> ADP + Phosphoguanidinoacetate + H+ | several | 2.7.3.1 | - | -
RXN-15128 | Cystine => Dehydroalanine + Thiocysteine | several | - | - | -
Peptidylproline cis-trans-isomerase | Peptidylproline (omega=180) <=> Peptidylproline (omega=0) | several | 5.2.1.8 | - | -
RXN-8794 | geranylgeranyl bacteriopheophytin + NADPH + H+ => dihydrogeranylgeranyl bacteriopheophytin + NADP | several | - | - | -
RXN-8795 | dihydrogeranylgeranyl bacteriopheophytin + NADPH + H+ => tetrahydrogeranylgeranyl bacteriopheophytin + NADP | several | - | - | -
RXN-8796 | tetrahydrogeranylgeranyl bacteriopheophytin + NADPH + H+ => bacteriophaeophytin a + NADP | several | - | - | -
RXN-17104 | Geranyldiphosphate + H2O => (2E)-3,7-dimethylocta-2,6-dien-1-yl phosphate + H+ + Phosphate | several | 3.6.1.68 | - | 26138978
3.4.21.92-RXN | Chymotrypsin-C-Substrates + H2O => N-Terminal amino acid + C-terminal proteinogenic amino-acid residue | several | 3.4.21.1 | - | -
RXN-15993 | -Cys- + (2R,3E)-phycocyanobilin => Beta-Phycoerythrocyanins-PCB84 | several | 4.4.1.29 | - | -
RXN490-3608 | UDP-glucose + (6R)-2-amino-6-(1,2-dihydroxypropyl)-5,6,7,8-tetrahydropteridin-4(1H)-one => (6R)-tetrahydrobiopterin-beta-D-glucoside + H+ + UDP | several | - | - | -
RXN0-4261 | ATP + Supercoiled-Duplex-DNAs + H2O => ADP + Phosphate + 2 Single-Stranded-DNAs | several | - | - | -
13(S)-hydroperoxylinolenate reductase | 13(S)-HPOT + NADPH + H+ => 13(S)-HOT + NADP + H2O | several | - | - | 11418106
RXN-17712 | (2-aminobenzoyl)acetate + NADPH + O2 + H+ => 2-(hydroxylamino)benzoylacetate + NADP + H2O | several | - | - | -
RXN-17715 | 2-(hydroxylamino)benzoylacetate + Octanoyl-CoA + H+ <=> CO2 + CoA + 2-Heptyl-4-hydroxyquinoline-N-oxide + H2O | several | 2.3.1.230 | - | -
RXN-17713 | 2-(hydroxylamino)benzoylacetate + Octanoylated-PqsC + H+ => CO2 + 2-(hydroxylamino)benzoyloctanoate + -Cys- | several | - | - | -
RXN-17714 | 2-(hydroxylamino)benzoyloctanoate => 2-Heptyl-4-hydroxyquinoline-N-oxide + H2O | several | - | - | -
3.4.22.65-RXN | Brachyurin-Substrates + H2O => 2 H+ + 2 C-terminal proteinogenic amino-acid residue | several | 3.4.22.65 | - | -
RXN-13944 | Hydroperoxy-Fatty-Acids + NADPH + H+ => Hydroxy-fatty-acids + NADP + H2O | several | 1.11.1.22 | - | -
(fMet)-releasing enzyme | Charged-fMET-tRNAs + H2O => N-Formyl-L-methionine + N-Terminal amino acid | several | 3.4.19.7 | - | -
N-Formyl-L-methionine amidohydrolase | N-Formyl-L-methionine + H2O => Formate + L-Methionine | several | 3.5.1.31 | - | -
RXN-19084 | (L-prolyl)adenylate + ACP => AMP + H+ + Peptidyl-Carrier-Protein-L-proline | several | - | - | -
2.5.1.20-RXN | Isopentenyldiphosphate <=> PPi | several | 2.5.1.20 | - | -
peptideglutaminase | Protein-C-terminal-L-glutamine + H2O <=> NH3 + H+ + a [protein] C-terminal L-glutamate | several | 3.5.1.43 | - | -
RXN-17711 | (2-aminobenzoyl)acetate + Octanoyl-CoA + H+ => CO2 + CoA + 2-Heptyl-4(1H)-quinolone + H2O | several | 2.3.1.230 | - | -
RXN-15120 | N-terminal-APS-PK-protein + S-Adenosyl-L-methionine => S-Adenosyl-homocysteine + N-methyl-N-terminal-APS-PK-protein + H+ | several | 2.1.1.299 | - | -
RXN0-7297 | PHOSPHO-NARL + H2O => NARL-MONOMER + H+ + Phosphate | several | - | - | -
beta-aspartyl dipeptidase | Beta-Aspartyl-Peptides + H2O => L-Aspartate + N-Terminal amino acid | several | 3.4.19.5 | - | -
RXN-18678 | H2O + a signal peptide => n Peptides-holder | several | - | - | -
RXN0-5419 | Nonmethylated-Ribosomal-Protein-L11s + S-Adenosyl-L-methionine => S-Adenosyl-homocysteine + Methylated-Ribosomal-Protein-L11s | several | - | - | -
[protein]-L-tryptophan:oxygen 2,3-oxidoreductase (decyclizing) | O2 + -Trp- => PEPTIDE-FORMYLKYNURENINE | several | 1.13.11.26 | - | -
ADP-glucose:protein 4-alpha-D-glucosyltransferase | ADPglucose + GLYCOGENIN <=> ADP + GLUCOSYL-GLYCOGENIN + H+ | several | 2.4.1.113 | - | -
RXN-15118 | UDP-glucose + Diglucosyl-diacylglycerol => H+ + UDP + 1,2-diacyl-3-O-(beta-D-glucosyl-(1->6)-beta-D-glucosyl-(1->6)-beta-D-glucosyl)-sn-glycerol | several | 2.4.1.315 | - | -
6-phospho-beta-D-galactosidase | 6-Phospho-b-D-galactosides + H2O => Alcohols + 6-Phospho-D-galactose | several | 3.2.1.85 | - | -
8'-apo-beta-carotenal 15,15'-oxygenase | 8'-Apo-beta-caroten-8'-al + O2 => (2E,4E,6E)-2,6-Dimethylocta-2,4,6-trienedial + Retinal | several | 1.13.11.75 | - | -
CMP-N-acetylneuraminate:alpha-N-acetylneuraminyl-2,3-beta-D- | alpha-N-Acetylneuraminyl-2,3-beta-D-galactosyl-R + CMP-N-acetylneuraminate => alpha-N-Acetylneuraminyl-2,8-alpha-N-acetylneuraminyl-2,3-beta-D- galactosyl-R + CMP + H+ | several | 2.4.99.8 | - | -
RXN0-4121 | GMP-N-epsilon-(N-alpha-acetyl lysine methyl ester) 5'-phosphoramidate + H2O => N(alpha)-acetyl-L-lysine methyl ester + GMP | several | - | - | -
RXN-19059 | nocamycin E + S-Adenosyl-L-methionine => S-Adenosyl-homocysteine + BU-2313B | several | 2.1.1.351 | - | -
TRANS-RXN-383 | ATP + H2O => ADP + H+ + Phosphate | several | - | - | -
pheophorbide-a hydrolase | Pheophorbide a + H+ + H2O => C-132-Carboxypyropheophorbide a + Methanol | several | - | - | 16228561
R08976 | C-132-Carboxypyropheophorbide a => CO2 + Pyropheophorbide a | several | - | - | 16228561
RXN-18366 | NADPH + O2 + 4-Coumaroyl-CoA + H+ => Caffeoyl-CoA + NADP + H2O | several | - | - | -
endopeptidase I | N-acetylmuramoyl-L-ala-D-glu-(L)-meso-diaminopimelate -(L)-D-ala + H2O => meso-diaminopimeloyl-alanine + N-acetylmuramoyl-L-ala-D-glu | several | 3.4.19.11 | - | -
RXN-12998 | (11Z,14Z,17Z)-eicosa-11,14,17-trienoyl-CoA + H2O => CoA + ETA + H+ | several | - | - | -
RXN-17706 | (2-aminobenzoyl)acetate + H+ => CO2 + 2-aminoacetophenone | several | - | - | 25960261
RXN-17474 | Protein-L-Ser-L-Asp + H2O <=> Proteins-With-C-Terminal-Ser + (2S)-2-ammonio-3-carboxylatopropanoyl | several | - | - | -
TRANS-RXN-370 | PPi + H2O => H+ + 2 Phosphate | several | 7.1.3.1 | - | -
RXN-18364 | (2Z,4Z)-2-chloro-3-hydroxyhexa-2,4-dienedioate <=> 5-chloromaleylacetate | several | - | - | -
3.4.21.92-RXN | Cathepsin-X-Substrates + H2O => L-Amino-Acids + C-terminal proteinogenic amino-acid residue | several | 3.4.18.1 | - | -
Hexadecanoic acid:fatty acid omega-hydroxylase | NADPH + O2 + Palmitoyl-CoA + H+ => 16-hydroxy-hexadecanoyl-CoA + NADP + H2O | several | - | - | -
ATP:[protein]-N6-D-ribulosyl-L-lysine 3-phosphotransferase | ATP + N(6)-D-ribulosyl-L-lysine residue <=> ADP + H+ + N(6)-(3-O-phospho-D-ribulosyl)-L-lysine residue | several | 2.7.1.172 | - | -
insulin-like growth factor binding protein-4 protease | IGFBP4 + H2O => 2 C-terminal proteinogenic amino-acid residue | several | 3.4.24.79 | - | -
RXN-20330 | beta-Carotene + NADH + O2 + H+ => (2S)-hydroxy-all-trans-beta-carotene + NAD + H2O | several | - | - | -
RXN-20331 | (2S)-hydroxy-all-trans-beta-carotene + NADH + O2 + H+ => (2R,2'R)-beta-carotene-2,2'-diol + NAD + H2O | several | - | - | -
UDP-N-acetylmuramoyl-L-alanyl-D-glutamyl-6-carboxy-L-lysyl-D-alanyl-D-alanine carboxypeptidase | UDP-N-acetylmuramoyl-L-Ala-D-gamma-Glu-6-carboxy-L-Lys-(D-Ala)2 + H2O => D-Alanine + UDP-N-acetylmuramoyl-L-Ala-D-gamma-Glu-6-carboxy-L-Lys-D-Ala | several | 3.4.17.8, 3.4.16.4 | - | -
CROTCOALIG-RXN | crotonobetainyl-CoA + H2O => CoA + 4-(Trimethylammonio)but-2-enoate + H+ | several | - | - | -
calmodulin:ubiquitin ligase (AMP-forming) | 3-methylcrotonoyl-CoA-carboxylase-lysine + S-ubiquitinyl-UCP-E2-L-cysteine => H+ + Cullin-N-NEDD8-yl-L-Lysine + -Cys- | several | - | - | -
Folatepolyglutamate(n) | C-terminal alpha-amino-acyl-L-glutamate residue + H2O => L-Glutamate + C-terminal proteinogenic amino-acid residue | several | 3.4.17.21 | - | -
RXN-12645 | 3-Dehydrosphinganine + NADPH + H+ => L-threo-sphinganine + NADP | several | 1.1.1.102 | - | 21421810
3'-methylquercetin 4'-O-methyltransferase | Isorhamnetin + S-Adenosyl-L-methionine => S-Adenosyl-homocysteine + 3',4'-dimethylquercetin | several | - | - | 21343428
ATP:[DNA-directed RNA polymerase] phosphotransferase | ATP + DNA-directed-RNA-polymerases <=> ADP + Phospho-DNA-directed-RNA-polymerases | several | 2.7.11.23 | - | -
1-Deoxy-D-xylulose kinase | ATP + 1-Deoxy-D-xylulose => ADP + 1-deoxy-D-xylulose5-phosphate + H+ | several | - | - | -
3.4.11.1-RXN | Carboxypeptidase-Taq-Substrates + H2O => Amino-Acids-20 + C-terminal proteinogenic amino-acid residue | several | 3.4.17.19 | - | -
RXN-16431 | Heparosan-D-glucuronate <=> Acharan-L-iduronate | several | 5.1.3.36 | - | -
Pentanamide amidohydrolase | Valeramide + H2O <=> NH3 + Valerate | several | 3.5.1.50 | - | -
acyl coa transferase (c5:0) | ATP + CoA + Valerate => AMP + Pentanoyl-CoA + PPi | several | 6.2.1.2 | - | -
RXN-20220 | Cholesterol + Pentanoyl-CoA => CoA + cholesteryl pentanoate | several | 2.3.1.26 | - | -
3.4.11.1-RXN | Carboxypeptidase-T-Substrates + H2O => Amino-Acids-20 + C-terminal proteinogenic amino-acid residue | several | 3.4.17.18 | - | -
TTCPase | C-terminal alpha-amino-acyl-L-glutamyl-L-glutamyl-L-tyrosinate residue + H2O => L-Tyrosine + C-terminal alpha-amino-acyl-L-glutamate residue | several | 3.4.17.17 | - | -
RXN-16429 | S-Adenosyl-L-methionine + -Cys- => S-Adenosyl-homocysteine + H+ + Protein-S-methyl-L-cysteine | several | 2.1.1.318 | - | -
RXN-17700 | SULFOQUINOVOSYLDIACYLGLYCEROL + H2O => 1,2-Diacyl-sn-glycerol + 6-deoxy-6-alpha-D-sulfoglucose | several | 3.2.1.199 | - | -
RXN-20061 | 6-deoxy-6-alpha-D-sulfoglucose <=> 6-deoxy-6-beta-D-sulfoglucose | several | 5.1.3.43 | - | -
3.4.22.61-RXN | Caspase-8-Substrates + H2O => 2 H+ + Peptide-with-C-terminal-Aspartate + C-terminal proteinogenic amino-acid residue | several | 3.4.22.61 | - | -
2,4-Dioxotetrahydropyrimidine-nucleotide:pyrophosphate | 2,4-Dioxotetrahydropyrimidine D-ribonucleotide + PPi <=> Hydrouracil + PRPP | several | 2.4.2.20 | - | -
5,6-Dihydrouracil:oxygen oxidoreductase | Hydrouracil + O2 => H2O2 + Uracil | several | 1.3.3.7 | - | -
RXN-19537 | PRPP + H2O => PPi + ribose-5-phosphate | several | - | - | 28031352
phosphoribosylpyrophosphate phosphatase | PRPP + H2O => H+ + Phosphate + Ribose 1,5-bisphosphate | several | - | - | 12370170
5-amino-4-imidazolecarboxamide phosphoribosyltransferase | 5-Amino-4-imidazolecarboxyamide + PRPP => AICAR + PPi | several | 2.4.2.7 | - | 9864350
Imidazole-4-acetate:5-phosphoribosyl-diphosphate ligase (ADP- and | 4-Imidazoleacetate + ATP + PRPP => 1-(5-Phosphoribosyl)imidazole-4-acetate + ADP + PPi + Phosphate | several | 6.3.4.8 | - | -
2-Methyl-4-amino-5-hydroxymethylpyrimidine diphosphatase | 4-Amino-2-methyl-5-diphosphomethylpyrimidine + H2O => 4-Amino-5-phosphomethyl-2-methylpyrimidine + H+ + Phosphate | several | - | - | -
RXN-19365 | -His- + B12-Corrinoid-Adenosyltranferase + H+ => RH + Holo-Base-off-His-on-Enzymes | several | - | - | -
RXN-18357 | Folates + NADPH + H+ => DIHYDROFOLATE-GLU-N + NADP | several | 1.5.1.3 | - | -
Pro-X carboxypeptidase | Membrane-PX-Carboxypeptidase-Substrates + H2O => Amino-Acids-20 + Protein-With-C-Terminal-Pro | several | 3.4.17.16 | - | -
3.4.11.1-RXN | Protein-With-N-Terminal-X-Trp + H2O => Amino-Acids-20 + H+ + L-tryptophanyl-L-amino acid-[protein] | several | 3.4.11.16 | - | -
L-tryptophan aminopeptidase | L-tryptophanyl-L-amino acid-[protein] + H2O => N-Terminal amino acid + L-Tryptophan | several | 3.4.11.17 | - | -
trans-2,3-Epoxysuccinate hydrolase | trans-2,3-Epoxysuccinate + H2O => meso-Tartrate | several | 3.3.2.4 | - | -
meso-tartrate:NAD+ oxidoreductase | meso-Tartrate + NAD <=> Dihydroxyfumarate + NADH + H+ | several | 1.3.1.7 | - | -
(R,R)-Tartrate epimerase | Tartrate <=> meso-Tartrate | several | 5.1.2.5 | - | -
CPA2 | Carboxypeptidase-A2-Substrates + H2O => Aromatic-Amino-Acids + C-terminal proteinogenic amino-acid residue | several | 3.4.17.15 | - | -
ATP:rhodopsin phosphotransferase | ATP + Rhodopsins <=> ADP + PHOSPHORHODOPSIN | several | 2.7.11.14 | - | -
RXN-16427 | ATP + Mo-molybdopterin + H+ => bis-molybdopterin adenine dinucleotide + PPi | several | 2.7.7.77 | - | -
RXN0-3461 | CPD0-1181 + H2O => CPD0-1182 + CPD0-1183 | several | - | - | -
6-Acetyl-D-glucose acetylhydrolase | 6-Acetyl-D-glucose + H2O => Acetate + D-Glucose + H+ | several | 3.1.1.33 | - | -
hesperetin 7-(6-O-alpha-L-rhamnopyranosyl-beta-D-glucopyranoside) 6-O-alpha-rhamnopyranosyl-beta-glucohydrolase | Ciratin + H2O => Rutinose + Hesperetin + H+ | several | 3.2.1.168 | - | -
RXN0-3441 | 2 Menadiol + O2 => 2 Menadione + 2 H2O | several | - | - | -
3-(2-Hydroxyphenyl)propanoate:NAD+ oxidoreductase | Melilotate + NAD <=> trans-2-Hydroxycinnamate + NADH + H+ | several | 1.3.1.11 | - | -
RXN-17697 | UDP-glucose + (-)-Epicatechin => (-)-epicatechin-3'-O-glucoside + H+ + UDP | several | - | - | 23132863
DNA topoisomerase (ATP-hydrolysing) | ATP + Double-Stranded-DNAs <=> ADP + Negatively-super-coiled-DNAs + Phosphate | several | 5.6.2.3 | - | -
DNA topoisomerase | Negatively-super-coiled-DNAs <=> Relaxed-DNAs | several | 5.6.2.2 | - | -
S-adenosyl-L-methionine:3-hexaprenyl-4,5-dihydroxylate | 34-Dihydroxy-5-Polyprenylbenzoates + S-Adenosyl-L-methionine => 3-Methoxy-4-Hydroxy-5-Polyprenylbenzoate + S-Adenosyl-homocysteine + H+ | several | 2.1.1.114 | - | -
HycE processing protein | H2O + a-precursor-of-large-subunit-of-hydrogen => C-terminal-32-aminoacid-Peptides + Precursor-of-hydrogenase-3 | several | 3.4.23.51 | - | -
L-lysyl-D-alanine carboxypeptidase | N-Acetyl-D-glucosaminyl-N-acetylmuramoyl-L-Ala-D-glutamyl-6-carboxy- L-lysyl-D-alanine + H2O => N-Acetyl-D-glucosaminyl-N-acetylmuramoyl-L-Ala-D-glutamyl-6-carboxy- L-lysine + D-Alanine | several | 3.4.17.13 | - | -
BpUGAT | Cyanidin 3-O-glucoside + UDPglucuronate => 2-(3,4-dihydroxyphenyl)-3-{[2-O-beta-(beta-D-glucopyranuronosyl)-beta-D-glucopyranosyl]oxy}chromenium-5,7-diolate + UDP | several | 2.4.1.254 | - | -
xanthine oxidase (superoxide-forming) | 2 O2 + RH + H2O => Alcohols + 2 H+ + 2 O2- | several | 1.17.3.2 | - | -
N-[(R)-pantothenoyl]-L-cysteine carboxy-lyase | N-[(R)-pantothenoyl]-L-cysteine + H+ => CO2 + Pantetheine | several | 4.1.1.30 | - | -
(R)-pantetheine amidohydrolase | Pantetheine + H2O => Cysteamine + PAN | several | 3.5.1.92 | - | -
ATP:pantothenate 4'-phosphotransferase | ATP + Pantetheine => ADP + Phosphopantetheine + H+ | several | 2.7.1.34 | - | -
RXN0-3261 | N-terminal L-arginyl-L-alpha-amino acid residue + H2O => L-Arginine + N-Terminal amino acid | several | - | - | 6383868, 385340, 337967
CPM | Protein-C-terminal-L-Arginine + H2O => L-Arginine + C-terminal proteinogenic amino-acid residue | several | 3.4.17.10, 3.4.17.20, 3.4.16.6, 3.4.17.12, 3.4.17.2, 3.4.17.22 | - | -
RXN0-3241 | CPD-12991 + H2O => Amino-Acids-20 + L-Aspartate | several | 3.4.19.5 | - | 7876157, 4880759
RXN-11753 | streptothricin D + H2O <=> streptothricin D acid | several | - | - | -
UDP-galactose:glycosaminoglycan D-galactosyltransferase | UDP-D-galactopyranose + Glycosaminoglycans <=> D-Galactosylglycosaminoglycans + H+ + UDP | several | 2.4.1.74 | - | -
RXN-20263 | protostreptovaricin III + S-Adenosyl-L-methionine => S-Adenosyl-homocysteine + protostreptovaricin IV + H+ | several | - | - | 28858479
N-pteroyl-L-glutamate hydrolase | Folate + H2O => D-or-L-glutamate + Pteroic acid | several | 3.4.17.11 | - | -
3'-Phosphoadenylylsulfate:cortisol 21-sulfotransferase | Cortisol + 3-phosphoadenylylsulfate => Adenosine 3-5-bisphosphate + Cortisol 21-sulfate + H+ | several | 2.8.2.18 | - | -
RXN-19028 | DNA-deoxycytidine-dimer + 2 H2O => 4,5-diamino-1,2,4a,4b,7,8,8a,8b-octahydro-1,3,6,8-tetraazabiphenylene-2,7-dione + 2 DNA with removed adenine mismatch leaving an AP site | several | 3.2.2.17 | - | -
RXN-20262 | protostreptovaricin I + S-Adenosyl-L-methionine => S-Adenosyl-homocysteine + protostreptovaricin II + H+ | several | - | - | 28858479
streptothricin hydrolase | (4S)-6-{[(2R,3R,4S,5R,6R)-5-(carbamoyloxy)-4-hydroxy-6-(hydroxymethyl)-2-{[(2E,3aS,7R,7aS)-7-hydroxy-4-oxooctahydro-2H-imidazo[4,5-c]pyridin-2-ylidene]ammonio}tetrahydro-2H-pyran-3-yl]amino}-6-oxohexane-1,4-diaminium + H2O <=> (2E,4S,5S)-5-[(1R)-2-ammonio-1-hydroxyethyl]-2-{[(2R,3R,4S,5R,6R)-5-(carbamoyloxy)-3-{[(3S)-3,6-diammoniohexanoyl]amino}-4-hydroxy-6-(hydroxymethyl)tetrahydro-2H-pyran-2-yl]iminio}imidazolidine-4-carboxylate | several | 3.5.2.19 | - | -
RXN-19027 | DNA-deoxycytidine-thymidine-dimer + 2 H2O => 5-amino-4a-methyl-1,2,3,4,4a,4b,7,8,8a,8b-decahydro-1,3,6,8-tetraazabiphenylene-2,4,7-trione + 2 DNA with removed adenine mismatch leaving an AP site | several | 3.2.2.17 | - | -
3.4.11.1-RXN | Carboxypeptidase-C-Substrates + H2O => Amino-Acids-20 + C-terminal proteinogenic amino-acid residue | several | 3.4.16.5 | - | -
RXN3O-347 | ATP + CPD-11933 <=> ADP + 1D-myo-inositol bisdiphosphate | several | - | - | -
RXN-16617 | 3R-5Z-3-hydroxy-tetradec-5-enoyl-ACPs <=> Cis-D3-cis-D5-tetradeca-dienoyl-ACPs + H2O | several | - | - | -
RXN-10465 | N1-Acetylspermine + O2 + H2O => (3-acetamidopropyl)(4-oxobutyl)azanium + 1,3-Propanediamine + H2O2 | several | 1.5.3.14 | - | -
fluoroacetyl-CoA hydrolase | Fluoroacetyl-CoA + H2O => CoA + HFA + H+ | several | 3.1.2.29 | - | -
geranylfarnesyl diphosphate synthase | 3 DMAPP + 2 Isopentenyldiphosphate <=> pendp + 4 PPi | several | - | - | 23324037
RXN-18523 | pendp + 2-hydroxy-5,10-diazaanthracene => 2-(geranylfernesyl)phenazine + PPi | several | - | - | -
RXN-18978 | pendp => (6E,10E,14E)-7,11,15,19-tetramethyl-3-methylideneicosa-1,6,10,14,18-pentaene + PPi | several | 4.2.3.188 | - | -
RXN-18855 | pendp + H2O => (3R,3aS,6S,6aR,7aR,10R,10aS,11aR,12Z)-3,6,7a,12-tetramethyl-10-(propan-2-yl)-2,3,3a,4,5,6,6a,7,7a,8,9,10,10a,11-tetradecahydrocyclopenta[4,5]cycloocta[1,2-f]inden-11a(1H)-ol + PPi | several | 4.2.3.176 | - | -
RXN-18350 | CPD-19723 <=> CPD-19724 | several | - | - | -
RXN-18351 | CPD-19724 => Dihydroflavonols | several | - | - | -
11-Deoxycorticosterone ketol-isomerase | DOC <=> 20-Hydroxy-3-oxopregn-4-en-21-al | several | 5.3.1.21 | - | -
RXN-20255 | (11R)-dihydroartemisinic aldehyde + NADPH + H+ => (11R)-dihydroartemisinic alcohol + NADP | several | - | - | -
RXN-19023 | (2S)-2-azaniumyl-6-{[(4S)-4-azaniumyl-4-carboxylatobutanoyl]amino}hexanoate => 5-Oxoproline + L-Lysine | several | 4.3.2.8 | - | -
RXN-20254 | Squalene 2,3-oxide => achilleol A | several | - | - | 17803686
PCP | Lysosomal-PX-Carboxypeptidase-Substrates + H2O => Amino-Acids-20 + Protein-With-C-Terminal-Pro | several | 3.4.16.2 | - | -
RXN-10460 | N1,N12-Diacetylspermine + O2 + H2O => 3-Acetamidopropanal + N1-Acetylspermidine + H2O2 | several | 1.5.3.13 | - | 16354669
RXN-16415 | ATP + CoA + VLCFA => AMP + PPi + VERY-LONG-CHAIN-FATTY-ACYL-COA | several | - | - | -
destabilase | -Gln- + H2O => NH3 + Glu(-) | several | 3.5.1.44 | - | -
CHER-RXN | Glu(-) + S-Adenosyl-L-methionine => S-Adenosyl-homocysteine + L-glutamate O(5)-methyl ester residue | several | 2.1.1.80 | - | -
CheB methylesterase | H2O + L-glutamate O(5)-methyl ester residue => Methanol + H+ + Glu(-) | several | 3.1.1.61 | - | -
RXN-15984 | -Cys- + (2R,3E)-phycocyanobilin => Alpha-C-phycocyanin-PCB84 | several | 4.4.1.32 | - | -
RXN-20253 | AminoDHS + NADH + H+ => 5-Deoxy-5-aminoshikimic acid + NAD | several | - | - | -
tylosin 2'-glucosyltransferase | UDP-glucose + Tylosin => 2'-[O-(beta-D-glucopyranosyl)]-tylosin + H+ + UDP | several | - | - | 11302489
RXN-15761 | dodecyl sulfate + H2O => 1-Dodecanol + H+ + Sulfate | several | - | - | -
3.4.22.58-RXN | Brachyurin-Substrates + H2O => 2 H+ + 2 C-terminal proteinogenic amino-acid residue | several | 3.4.22.58 | - | -
RXN-15072 | NADPH + H+ + Tylosin => dihydrotylosin + NADP | several | - | - | 7283418
Columbamine:oxygen oxidoreductase (cyclizing) | 2 Columbamine + O2 => 2 Berberine + 2 H2O | several | 1.21.3.2 | - | -
(R)-tetrahydroberberine:NADP+ oxidoreductase | Berberine + 2 NADPH + H+ => 2 NADP + (R)-Canadine | several | 1.5.1.31 | - | -
RXN-19018 | GlcNAc-MurNAc-tetrapeptide <=> N-Acetyl-D-glucosamine(anhydrous)N-Acetylmuramyl-tetrapeptide + H2O | several | - | - | -
RXN-15760 | (2Z,6E,10E,14E)-geranylfarnesol => 18-episcalar-17(25)-en-19-ol | several | - | - | 24200803
2-hydroxyacylsphingosine 1-beta-galactosyltransferase | 2-2-HYDROXYACYLSPHINGOSINE + UDP-D-galactopyranose => 1-BETA-D-GALACTOSYL-2-2-HYDROXYACYLS + H+ + UDP | several | 2.4.1.47 | - | -
N-methyltryptophan oxidase | Abrine + O2 + H2O => Formaldehyde + H2O2 + L-Tryptophan | several | 1.5.3.2 | - | -
RXN-15070 | Demethyllactenocin + S-Adenosyl-L-methionine => S-Adenosyl-homocysteine + lactenocin + H+ | several | - | - | 3170602
RXN-15071 | lactenocin + S-Adenosyl-L-methionine => S-Adenosyl-homocysteine + Tylosin B + H+ | several | - | - | -
dipeptidyl carboxypeptidase | Peptidyl-Dipeptidase-Dcp-Substrates + H2O => DIPEPTIDES + C-terminal proteinogenic amino-acid residue | several | 3.4.15.5 | - | -
MDP | DIPEPTIDES + H2O => 2 Amino-Acids-20 | several | 3.4.13.5 | - | -
MDP | DIPEPTIDES + H2O => 2 Amino-Acids-20 | several | 3.4.13.19 | - | -
MDP | DIPEPTIDES + H2O => 2 Amino-Acids-20 | several | 3.4.13.18 | - | -
MDP | DIPEPTIDES + H2O => 2 alpha-Amino acid | several | 3.4.13.17 | - | -
RXN-10454 | (-)-JA-L-Ile => (+)-7-epi-jasmonoyl-L-isoleucine | several | - | - | -
RXN-15759 | (2E,6E,10E,14E)-geranylfarnesol + H2O => 14betaH-scalarane-17alpha-19-diol | several | - | - | 24200803
3-(hydroxyamino)phenol hydroxymutase | 3-Hydroxyaminophenol <=> Aminohydroquinone | several | 5.4.4.3 | - | -
dipeptidyl carboxypeptidase | Peptidyl-Dipeptidase-B-Substrates + H2O => DIPEPTIDES + C-terminal proteinogenic amino-acid residue | several | 3.4.15.4 | - | -
RXN-10453 | 11-Hydroxyjasmonates + 3-phosphoadenylylsulfate => Adenosine 3-5-bisphosphate + CPD-11256 + H+ | several | 2.8.2.39 | - | -
A-transferase | UDP-GalNAc + alpha-L-Fucosyl-(1->2)-D-galactosyl-R => N-Acetyl-alpha-D-galactosaminyl-(1,3)-[alpha-L-fucosyl-(1,2)]-D- galactoside + H+ + UDP | several | 2.4.1.40 | - | -
blood-group-substance 1,4-beta-D-galactanohydrolase | N-Acetyl-alpha-D-galactosaminyl-(1,3)-[alpha-L-fucosyl-(1,2)]-D- galactoside + H2O => Alcohols + N-acetyl-alpha-D-galactosaminyl-(1,3)-[alpha-L-fucosyl-(1,2)]-D-galactose | several | 3.2.1.102 | - | -
RXN-15758 | (2E,6E,10E,14E)-geranylfarnesol + H2O => 17(E)-cheilanthenediol | several | - | - | 24200803
UDP-N-acetyl-D-glucosamine:estradiol-17alpha-3-D-glucuronoside | Estradiol-17alpha 3-D-glucuronoside + UDP-N-acetylglucosamine <=> 17alpha-(N-Acetyl-D-glucosaminyl)-estradiol 3-D-glucuronoside + H+ + UDP | several | 2.4.1.39 | - | -
RXN-19013 | (2S,2'S)-2,2'-[(3E,7E,11E,15E)-3,7,12,16-tetramethyloctadeca-3,7,11,15-tetraene-1,18-diyl]bis(3,3-dimethyloxirane) => (21S)-21,22-epoxypolypoda-8(26)-13,17-trien-3beta-ol | several | 5.4.99.65 | - | -
RXN-19014 | (21S)-21,22-epoxypolypoda-8(26)-13,17-trien-3beta-ol => (+)-alpha-onocerin | several | 5.4.99.66 | - | -
dipeptidyl carboxypeptidase | Peptidyl-Dipeptidase-A-Substrates + H2O => DIPEPTIDES + C-terminal proteinogenic amino-acid residue | several | 3.4.15.1 | - | -
RXN0-2942 | DNA containing a recognition site + H2O => DNA cleaved at recognition site | several | - | - | -
RXN-15757 | (2E,6E,10E,14E)-geranylfarnesol => scalar-17(25)-en-19-ol | several | - | - | 24200803
UDP-galactose:O-alpha-L-fucosyl(1->2)D-galactose alpha-D-galactosyltransferase | UDP-D-galactopyranose + alpha-L-Fucosyl-(1->2)-D-galactosyl-R => B-antigen + H+ + UDP | several | 2.4.1.37 | - | -
blood-group-substance 1,4-beta-D-galactanohydrolase | B-antigen + H2O => Alcohols + alpha-D-galactosyl-(1->3)-[alpha-L-fucosyl(1->2)]-D-galactose | several | 3.2.1.102 | - | -
RXN0-2941 | DNA containing a recognition site + H2O => Cleaved-DNA | several | - | - | -
TPP | Tripeptidyl-Peptidase-I-Substrates + H2O => 2 H+ + C-terminal proteinogenic amino-acid residue + L-amino acid tripeptide zwitterion | several | 3.4.14.9 | - | -
alanine-phenylalanine-proline arylamidase | L-amino acid tripeptide zwitterion + H2O => Amino-Acids-20 + DIPEPTIDES | several | 3.4.11.4 | - | -
RXN-15756 | (2E,6E,10E,14E)-geranylfarnesol + H2O => (1S,2S)-2-[(3E,7E,11E)-13-hydroxy-3,7,11-trimethyltrideca-3,7,11-trien-1-yl]-1,3,3-trimethylcyclohexan-1-ol | several | - | - | 24200803
dipeptidyl ligase | Tetrapeptides + H2O => 2 DIPEPTIDES | several | 3.4.14.6 | - | -
RXN0-279 | 3-Sulfinoalanine + H2O => L-Alanine + H+ + Sulfite | several | - | - | -
RXN-15755 | (2E,6E,10E,14E)-geranylfarnesol + H2O => scalarane-17alpha-19-diol | several | - | - | 24200803
Protein disulfide isomerase | Proteins-with-incorrect-disulfides => Proteins-with-correct-disulfides | several | 5.3.4.1 | - | -
omega-N-(ADP-D-ribosyl)-L-arginine ADP-ribosylhydrolase | N(omega)-(ADP-D-ribosyl)-L-arginine + H2O => ADPribose + L-Arginine | several | 3.2.2.19 | - | -
DNA beta-glucosyltransferase | UDP-glucose + DNA containing 5-hydroxymethylcytosine => Beta-Glycosylated-Hydroxymethylated-DNAs + H+ + UDP | several | 2.4.1.27 | - | -
T6-beta-glucosyl transferase | Beta-Glycosylated-Hydroxymethylated-DNAs + UDP-glucose => Gluc-Glycosyl-Hydroxymethylcytosine-DNAs + H+ + UDP | several | 2.4.1.28 | - | -
adenosinee 5'-phosphoramidase | Adenosine 5'-phosphoramidate + H2O <=> NH3 + AMP | several | - | - | 11805111, 21403921
S-(hydroxymethyl)glutathione dehydrogenase | NAD + S-(Hydroxymethyl)glutathione <=> S-Formylglutathione + NADH + H+ | several | - | - | -
DPP IV/CD26 | Dipeptidyl-Peptidase-IV-Substrates + H2O => DIPEPTIDES + 2 H+ + C-terminal proteinogenic amino-acid residue | several | 3.4.14.5 | - | -
Oligosaccharide lacto-N-biosylhydrolase | Lacto-N-tetraose + H2O => Lacto-N-biose + LACT | several | 3.2.1.140 | - | -
RXN-17516 | Lacto-N-biose + GDP-L-colitose => alpha-D-Col-(1->2)-beta-D-Gal-(1->3)-alpha-D-GlcNAc-PP-Und + GDP + H+ | several | 2.4.1.341 | - | -
DNA alpha-glucosyltransferase | UDP-glucose + DNA containing 5-hydroxymethylcytosine => Alpha-Glycosylated-Hydroxymethyl-DNAs + H+ + UDP | several | 2.4.1.26 | - | -
RXN0-275 | (5R)-5-phenylhydantoin + H2O => N-carbamoyl-D-phenylglycine + H+ | several | - | - | -
RXN-10444 | 2-iodobenzoate + NADH + O2 + H+ => CO2 + Catechol + I- + NAD | several | 1.14.12.13 | - | -
N-acetyl-beta-glucosaminyl-glycoprotein 4-beta-N-acetylgalactosaminyltransferase | N-Acetyl-beta-D-glucosaminyl-glycopeptide + UDP-GalNAc <=> CPD-8945 + H+ + UDP | several | 2.4.1.244 | - | -
dipeptidyl carboxypeptidase | Dipeptidyl-Peptidase-III-Substrates + H2O => DIPEPTIDES + 2 H+ + C-terminal proteinogenic amino-acid residue | several | 3.4.14.4 | - | -
RXN-10443 | 2-bromobenzoate + NADH + O2 + H+ => HBr + CO2 + Catechol + NAD | several | 1.14.12.13 | - | -
3'-phosphoadenylyl-sulfate:glycolithocholate sulfotransferase | Glycolithocholate + 3-phosphoadenylylsulfate => Adenosine 3-5-bisphosphate + Sulfoglycolithocholate + H+ | several | 2.8.2.14 | - | -
1F(1-beta-D-fructofuranosyl)m sucrose:1F(1-beta-D-fructofuranosyl)nsucrose 6G-fructosyltransferase | a (2,1-beta-D-fructan) <=> D-fructofuranosyl-26-D-glucopyranosides | several | 2.4.1.243 | - | -
RXN-19004 | ATP + EG10823-MONOMER + H2O + a Chi-site containing double stranded DNA with a blunt end => A-DOUBLE-STRANDED-DNA-WITH-A-3-OVERHANG + ADP + H+ + Phosphate | several | - | - | -
sophorosyloxyfatty acid 6',6''-diacetate acetylesterase | Sophorosyloxy-FAs-O-6-Diacet + H2O => Acetate + H+ + Sophorosyloxy-FAs-O-6-Acet | several | 3.1.1.6 | - | -
RXN-13890 | Sophorosyloxy-FAs-O-6-Acet + H2O => Acetate + H+ + Sophorosyloxy-Fatty-Acids | several | 3.1.1.6 | - | -
RXN-10442 | 2-Fluorobenzoate + NADH + O2 + H+ => CO2 + Catechol + F- + NAD | several | 1.14.12.13 | - | -
(NADP+) L-rhamnofuranose 1-dehydrogenase | L-Rhamnofuranose + NADP <=> L-Rhamno-1,4-lactone + NADPH + H+ | several | 1.1.1.377 | - | -
RXN0-2661 | DNA with A-GO mismatch + H2O => Adenine + DNA with removed adenine mismatch leaving an AP site | several | 3.2.2.31 | - | -
dTTP nucleotidohydrolase | TTP + H2O => H+ + Phosphate + dTDP | several | 3.6.1.39 | - | -
dipeptidyl carboxypeptidase | Dipeptidyl-Peptidase-II-Substrates + H2O => DIPEPTIDES + 2 H+ + C-terminal proteinogenic amino-acid residue | several | 3.4.14.2 | - | -